Quorum sensing - Flagellimonas sp. HMM57
KEGG pathway flg02024
Organism: Flagellimonas sp. HMM57 (Prokaryotes > Bacteria > Bacteroidota > Flagellimonas)
Genes are placed on KEGG's reference pathway by orthology. The organism may not use every step.
Class: Cellular Processes > Cellular community - prokaryotes

## Genes
  LV716_02230: anthranilate synthase component I family protein [K01657; EC 4.1.3.27]
  LV716_02235: aminodeoxychorismate/anthranilate synthase component II [K01658; EC 4.1.3.27]
  LV716_13745: T9SS type
  LV716_14645: AMP-dependent synthetase/ligase [K01897; EC 6.2.1.3]
  LV716_05910: Crp/Fnr family transcriptional regulator [K10914]
  LV716_01405: glycoside hydrolase family 26 protein [K01218; EC 3.2.1.78]
  ribD (LV716_15145): bifunctional diaminohydroxyphosphoribosylaminopyrimidine deaminase/5-amino-6-(5-phosphoribosylamino)uracil reductase RibD [K11752; EC 3.5.4.26, 1.1.1.193]
  LV716_00210: peptidase domain-containing ABC transporter [K20344]
  LV716_00215: HlyD family secretion protein [K20345]
  yidC (LV716_00860): membrane protein insertase YidC [K03217]
  secDF (LV716_12305): protein translocase subunit SecDF [K12257]
  secG (LV716_10615): preprotein translocase subunit SecG [K03075]
  secY (LV716_11900): preprotein translocase subunit SecY [K03076]
  yajC (LV716_12845): preprotein translocase subunit YajC [K03210]
  secA (LV716_13285): preprotein translocase subunit SecA [K03070; EC 7.4.2.8]
  ftsY (LV716_01855): signal recognition particle-docking protein FtsY [K03110]
  ffh (LV716_12045): signal recognition particle protein [K03106; EC 3.6.5.4]
